B. stercoris H1 (complicatedZ/CGP): Folate biosynthesis
Organism: an organism or community that the file does not name
14 reactions and 14 genes.
The model file names no subsystems; reactions are grouped by the subsystem or pathway that their identifiers have in BiGG, VMH, KEGG or MetaCyc, so a group may be only a fragment of its pathway.

- L-Glutamine + Chorismate ⇌ L-Glutamate + ADC in the cytosol. chorismate:L-glutamine aminotransferase (EC 2.6.1.85), encoded by DHLNFPBA_00052 or DHLNFPBA_01913.
- ATP + L-Glutamate + Dihydropteroate → ADP + Phosphate + H+ + Dihydrofolate in the cytosol. 7,8-dihydropteroate:L-glutamate ligase (ADP-forming) (EC 6.3.2.12, 6.3.2.17), encoded by DHLNFPBA_02090 and DHLNFPBA_02090.
- ATP + L-Glutamate + Tetrahydrofolate → ADP + Phosphate + H+ + THF-L-glutamate in the cytosol. Tetrahydrofolate:L-glutamate gamma-ligase (ADP-forming) (EC 6.3.2.17), encoded by DHLNFPBA_02090.
- ADC → Pyruvate + H+ + ABEE in the cytosol. 4-amino-4-deoxychorismate pyruvate-lyase (EC 4.1.3.38), encoded by DHLNFPBA_00051.
- ABEE + 2-Amino-4-hydroxy-6-hydroxymethyl-7-8-dihydropteridinediphosphate → PPi + H+ + Dihydropteroate in the cytosol. 2-amino-4-hydroxy-6-hydroxymethyl-7,8-dihydropteridine-diphosphate:4-aminobenzoate 2-amino-4-hydroxydihydropteridine-6-methenyltransferase (EC 2.5.1.15), encoded by DHLNFPBA_01474 or DHLNFPBA_01787 or DHLNFPBA_02850.
- ABEE + 6-hydroxymethyl dihydropterin ⇌ H2O + Dihydropteroate in the cytosol. 2-amino-4-hydroxy-6-hydroxymethyl-7,8-dihydropteridine:4-aminobenzoate 2-amino-4-hydroxydihydropteridine-6-methenyltransferase (EC 2.5.1.15), encoded by DHLNFPBA_01474 or DHLNFPBA_01787 or DHLNFPBA_02850.
- H2O + GTP → Formamidopyrimidine nucleoside triphosphate in the cytosol. GTP 8,9-hydrolase (EC 3.5.4.16), encoded by DHLNFPBA_02343.
- H2O + Formamidopyrimidine nucleoside triphosphate ⇌ Formate + H+ + 2,5-Diaminopyrimidine nucleoside triphosphate in the cytosol. formamidopyrimidine nucleoside triphosphate amidohydrolase (EC 3.5.4.16), encoded by DHLNFPBA_02343.
- 2,5-Diaminopyrimidine nucleoside triphosphate ⇌ 2,5-Diamino-6-(5'-triphosphoryl-3',4'-trihydroxy-2'-oxopentyl)- amino-4-oxopyrimidine in the cytosol. 2,5-Diaminopyrimidine nucleoside triphosphate mutase (EC 3.5.4.16), encoded by DHLNFPBA_02343.
- 2,5-Diamino-6-(5'-triphosphoryl-3',4'-trihydroxy-2'-oxopentyl)- amino-4-oxopyrimidine → H2O + 7,8-Dihydroneopterin 3'-triphosphate in the cytosol. 2-Amino-4-hydroxy-6-(erythro-1,2,3-trihydroxypropyl) dihydropteridine triphosphate hydrolase (EC 3.5.4.16), encoded by DHLNFPBA_03698 or DHLNFPBA_02343.
- 3 H2O + 7,8-Dihydroneopterin 3'-triphosphate → 3 Phosphate + 3 H+ + Dihydroneopterin in the cytosol. 2-Amino-4-hydroxy-6-(erythro-1,2,3-trihydroxypropyl) dihydropteridine triphosphate phosphohydrolase (alkaline optimum) (EC 3.1.3.1), encoded by DHLNFPBA_01447 or DHLNFPBA_01042 or DHLNFPBA_02327.
- Dihydroneopterin ⇌ Glycolaldehyde + 6-hydroxymethyl dihydropterin in the cytosol. 2-amino-4-hydroxy-6-(D-erythro-1,2,3-trihydroxypropyl)-7,8-dihydropteridine glycolaldehyde-lyase (EC 4.1.2.25), encoded by DHLNFPBA_00187.
- ATP + 6-hydroxymethyl dihydropterin → AMP + H+ + 2-Amino-4-hydroxy-6-hydroxymethyl-7-8-dihydropteridinediphosphate in the cytosol. ATP:2-amino-4-hydroxy-6-hydroxymethyl-7,8-dihydropteridine 6'-pyrophosphotransferase (EC 2.7.6.3), encoded by DHLNFPBA_01787 or DHLNFPBA_02850.
- 2 NADP + Base Q ⇌ 2 NADPH + 3 H+ + 7-Cyano-7-deazaguanine in the cytosol. 7-aminomethyl-7-carbaguanine:NADP+ oxidoreductase (EC 1.7.1.13), encoded by DHLNFPBA_02175.